One subsystem of Path2Models BMID000000140967, a genome-scale metabolic model of Thermaerobacter marianensis (strain ATCC 700841 / DSM 12885 / JCM 10246 / 7p75a): 6 reactions and 12 genes.
The model assigns no subsystems; reactions are grouped by the KEGG pathway of their KEGG reaction, so a group may be only a fragment of its pathway. Arrows are two-way because the pipeline did not curate directions.

1. 5,10-Methylenetetrahydrofolate:glycine hydroxymethyltransferase, EC 2.1.2.1
   (6R)-5,10-methylenetetrahydrofolate + H2O + glycine <=> L-serine + (6S)-5,6,7,8-tetrahydrofolate  (intracellular)
   Genes: Tmar_0757 or Tmar_1192 or MetaCyc_GHKT_787_MONOMER

2. (5-Glutamyl)-peptide:amino-acid 5-glutamyltransferase, EC 2.3.2.2
   H2O + gamma-Glutamyl-beta-cyanoalanine <=> H(+) + 3-cyano-L-alaninate + L-glutamate  (intracellular)
   Genes: Tmar_1467

3. gamma-Glutamyl-beta-aminopropiononitrile amidohydrolase, EC 2.3.2.2
   H2O + gamma-glutamyl-beta-aminopropiononitrile <=> β-aminopropionitrile + L-glutamate  (intracellular)
   Genes: Tmar_1467

4. Formamide amidohydrolase, EC 3.5.1.49
   formamide + H2O <=> NH4(+) + formate  (intracellular)
   Genes: Tmar_0563 or MetaCyc_GHKT_593_MONOMER or MetaCyc_GHKT_1653_MONOMER

5. L-aspartate:ammonia ligase (AMP-forming), EC 6.3.1.1, 6.3.5.4
   H(+) + diphosphate(3-) + AMP + L-asparagine zwitterion <=> NH4(+) + ATP + L-aspartate(1-)  (intracellular)
   Genes: Tmar_0572 or Tmar_0627 or MetaCyc_GHKT_602_MONOMER or MetaCyc_GHKT_657_MONOMER

6. L-Asparagine amidohydrolase, EC 3.5.1.1, 3.5.1.38, 3.5.5.4
   NH4(+) + L-aspartate(1-) <=> L-asparagine zwitterion + H2O  (intracellular)
   Genes: Tmar_0572 or Tmar_0627 or MetaCyc_GHKT_290_MONOMER

Subsystem: Cyanoamino acid metabolism